# De Novo Triacylglycerol Biosynthesis TG(22:4(7Z,10Z,13Z,16Z)/16:0/22:6(4Z,7Z,10Z,13Z,16Z,19Z)) (SMP0025242, PW026117)

Organism: Homo sapiens
Category: Metabolite Pathway / Metabolic

## Description
A triglyceride (TG, triacylglycerol, TAG, or triacylglyceride) is an ester derived from glycerol and three fatty acids. Triglycerides are the main constituents of body fat in humans and other animals, as well as vegetable fat. They are also present in the blood to enable the bidirectional transference of adipose fat and blood glucose from the liver, and are a major component of human skin oils. (Wikipedia) De novo biosynthesis of triglycerides is also known as the phosphatidic acid pathway, and it is mainly associated with the liver and adipose tissue. All membrane-localized enzymes are coloured dark green in the image. First, dihydroxyacetone phosphate (or glycerone phosphate) from glycolysis is used by the cytosolic enzyme glycerol-3-phosphate dehydrogenase [NAD(+)] to synthesize sn-glycerol 3-phosphate. Second, the mitochondrial outer membrane enzyme glycerol-3-phosphate acyltransferase esterifies an acyl-group to the sn-1 position of sn-glycerol 3-phosphate to form 1-acyl-sn-glycerol 3-phosphate (lysophosphatidic acid or LPA). The next three steps are localized to the endoplasmic reticulum membrane. The enzyme 1-acyl-sn-glycerol-3-phosphate acyltransferase converts LPA into phosphatidic acid (1,2-diacyl-sn-glycerol 3-phosphate) by esterifying an acyl-group to the sn-2 position of the glycerol backbone. Next, magnesium-dependent phosphatidate phosphatase catalyzes the conversion of phosphatidic acid into diacylglycerol. Last, the enzyme diacylglycerol O-acyltransferase synthesizes triacylglycerol from diacylglycerol and a fatty acyl-CoA.

## Proteins
Glycerol-3-phosphate acyltransferase 1, mitochondrial (GPAM, Q9HCL2); Glycerol-3-phosphate dehydrogenase [NAD(+)], cytoplasmic (GPD1, P21695); 1-acyl-sn-glycerol-3-phosphate acyltransferase alpha (AGPAT1, Q99943); Diacylglycerol O-acyltransferase 1 (DGAT1, O75907); Phosphatidate phosphatase LPIN1 (LPIN1, Q14693)

## Metabolites
Adrenoyl-CoA; Coenzyme A; DG(22:4(7Z,10Z,13Z,16Z)/16:0/0:0); Dihydroxyacetone phosphate; Docosahexaenoyl-CoA; Glycerol 3-phosphate; Hydrogen Ion; LPA(22:4(7Z,10Z,13Z,16Z)/0:0); NAD; NADH; PA(22:4(7Z,10Z,13Z,16Z)/16:0); Palmityl-CoA; Phosphate; TG(22:4(7Z,10Z,13Z,16Z)/16:0/22:6(4Z,7Z,10Z,13Z,16Z,19Z)); Water

## Reactions
1. NADH + Dihydroxyacetone phosphate + Hydrogen Ion => NAD + Glycerol 3-phosphate; catalysed by Glycerol-3-phosphate dehydrogenase [NAD(+)], cytoplasmic (GPD1)
2. Glycerol 3-phosphate + Adrenoyl-CoA => Coenzyme A + LPA(22:4(7Z,10Z,13Z,16Z)/0:0); catalysed by Glycerol-3-phosphate acyltransferase 1, mitochondrial (GPAM)
3. LPA(22:4(7Z,10Z,13Z,16Z)/0:0) + Palmityl-CoA => Coenzyme A + PA(22:4(7Z,10Z,13Z,16Z)/16:0); catalysed by 1-acyl-sn-glycerol-3-phosphate acyltransferase alpha (AGPAT1)
4. Water + PA(22:4(7Z,10Z,13Z,16Z)/16:0) => DG(22:4(7Z,10Z,13Z,16Z)/16:0/0:0) + Phosphate; catalysed by Phosphatidate phosphatase LPIN1 (LPIN1)
5. Docosahexaenoyl-CoA + DG(22:4(7Z,10Z,13Z,16Z)/16:0/0:0) => Coenzyme A + TG(22:4(7Z,10Z,13Z,16Z)/16:0/22:6(4Z,7Z,10Z,13Z,16Z,19Z)); catalysed by Diacylglycerol O-acyltransferase 1 (DGAT1)

## Linked pathways
Glycolysis via Dihydroxyacetone phosphate

## References
PMID 18238778, PMID 21873652, PMID 16214399, PMID 8944226, PMID 24549054, PMID 7772607, PMID 14702039, PMID 17974005